# Toluene degradation - Mesorhizobium sp. AaZ16
KEGG pathway meaa00623
Organism: Mesorhizobium sp. AaZ16 (Prokaryotes > Bacteria > Alphaproteobacteria > Mesorhizobium)
Derived from the reference map by orthology, which does not show that the pathway is active here.
Class: Metabolism > Xenobiotics biodegradation and metabolism

[Reactions]
3-Chloro-2-methyldienelactone => 3-Chloro-2-methylmaleylacetate. 3-Chloro-2-methyldienelactone + H2O <=> 3-Chloro-2-methylmaleylacetate (R09220, EC 3.1.1.45). Catalysed by carboxymethylenebutenolidase: ACG873_15545.
2-Chloro-5-methyl-cis-dienelactone => 2-Chloro-5-methylmaleylacetate. 2-Chloro-5-methyl-cis-dienelactone + H2O <=> 2-Chloro-5-methylmaleylacetate (R09222, EC 3.1.1.45). Catalysed by carboxymethylenebutenolidase: ACG873_15545.
